Exchange and demand reactions in Cronobacter sakazakii
Subsystem of KBase model GCF_000982825.1, a genome-scale metabolic model of Cronobacter sakazakii. It holds 143 reactions.

Boundary reactions, extracellular space, leaves the system: Gly-Gln; L-Serine; Amylotriose; BET; Gly-Cys; D-Alanine; L-Aspartate; GABA; Cytosine; D-Mannitol; Ubiquinone-8; L-methionine R-oxide; Sulfoacetate; hexanesulfonate; Gly-Met; Taurine; Spermidine; Maltohexaose; L-Cysteate; gly-asp-L; Vitamin B12; N-Acetyl-D-glucosamine; CELB; L-Alanine; Fumarate; Gly-Phe; Ornithine; Thyminose; Glycerol-3-phosphate; Isethionate; Thiamin; D-Methionine; Phenylpropanoate; Sorbitol; Hg2+; Sucrose; Maltose; Nitrite; MOPS; Ala-His; Uracil; Ursin; Cys-Gly; H2S2O3; L-Malate; L-Glutamine; L-Valine; Ala-Gln; Cd2+; Cbl; L-alanylglycine; D-Galacturonate; Ala-Leu; LACT; L-Methionine S-oxide; L-Glutamate; GLUM; L-Histidine; L-Arabinose; Pb; L-Methionine; PAN; Arsenate; CO2; Succinate; Vitamin B12r; L-Arginine; Gly-Tyr; Galactose; ala-L-asp-L; Gly-Leu; methanesulfonate; ala-L-glu-L; L-Lysine; Nitrate; Ferrichrome; gly-glu-L; met-L-ala-L; Glucuronate; ocdca; L-Tyrosine; Palmitate; L-Tryptophan; Xylose; D-Galactonate; L-Leucine; Ubiquinol-8; 4-Hydroxy-benzylalcohol; D-Ribose; Arsenite; gly-pro-L; Myristic acid; Glycerol; PPi; Putrescine; TRHL; L-Inositol; L-Proline; 2-keto-3-deoxygluconate; ethanesulfonate; Glycine; Salicin; L-Isoleucine; Dulcose; D-Mannose; L-Phenylalanine; L-Lactate; XAN; 2-Oxoglutarate; Nicotinamide ribonucleotide; HYXN; D-Serine; L-Rhamnose; butanesulfonate; Choline; Formate; ala-L-Thr-L; Fe(III)dicitrate; gly-asn-L; Citrate; D-Fructose.

Boundary reactions, extracellular space, both ways: Fe2+; Ni2+; Ca2+; O2; H+; Sulfate; Mn2+; Cl-; fe3; K+; Co2+; Phosphate; Cu2+; Zn2+; Mg; D-Glucose; NH3; Na+; H2O.

Boundary reactions, cytosol, leaves the system: Biomass; glycogen(n-1); S-Adenosyl-4-methylthio-2-oxobutanoate.